Phosphotransferase system (PTS) - Burkholderia pseudomallei MSHR305
KEGG pathway bpse02060
Organism: Burkholderia pseudomallei MSHR305 (Prokaryotes > Bacteria > Betaproteobacteria > Burkholderia)
Derived from the reference map by orthology, which does not show that the pathway is active here.
Class: Environmental Information Processing > Membrane transport

## Interactions and regulation (reference wiring, genes placed by orthology)
ptsP activates BDL_1542 [ptsH]/BDL_4437 [ptsH] by phosphorylation.
BDL_1542 [ptsH]/BDL_4437 [ptsH] activates nagE and BDL_1543 [manXa] by phosphorylation.
BDL_1543 [manXa] is linked to D-Mannose 6-phosphate (relation type not given).
nagE is linked to N-Acetyl-D-glucosamine 6-phosphate (relation type not given).
ptsP activates ptsP/BDL_1542 [ptsH]/BDL_4437 [ptsH] by phosphorylation.
D-Mannose is linked to BDL_1543 [manXa] (relation type not given).
N-Acetyl-D-glucosamine is linked to nagE (relation type not given).
Nitrogen is linked to ptsN (relation type not given).

## Genes
ptsP (BDL_1541): phosphoenolpyruvate-protein phosphotransferase [K08483; EC 2.7.3.9]
BDL_1542: phosphocarrier, HPr family protein [K02784]
BDL_4437: phosphocarrier, HPr family protein [K02784]
nagE (BDL_1481): PTS system, N-acetylglucosamine-specific IIBC component [K02804; EC 2.7.1.193]
BDL_1543: PTS system fructose IIA component family protein [K02793; EC 2.7.1.191]
ptsP (BDL_1482): phosphoenolpyruvate-protein phosphotransferase [K23993; EC 2.7.3.9, 2.7.1.202]
ptsN (BDL_1447): PTS IIA-like nitrogen-regulatory protein PtsN [K02806; EC 2.7.1.-]
